Cardiolipin Biosynthesis CL(14:0/14:0/18:2(9Z,12Z)/18:2(9Z,12Z)) (SMP0198963)

Organism: Homo sapiens
Category: Metabolite Pathway / Metabolic

Summary:
Cardiolipin (CL) is an important component of the inner mitochondrial membrane where it constitutes about 20% of the total lipid composition. It is essential for the optimal function of numerous enzymes that are involved in mitochondrial energy metabolism (Wikipedia). Cardiolipin biosynthesis occurs mainly in the mitochondria, but there also exists an alternative synthesis route for CDP-diacylglycerol that takes place in the endoplasmic reticulum. This second route may supplement this pathway. All membrane-localized enzymes are coloured dark green in the image. First, dihydroxyacetone phosphate (or glycerone phosphate) from glycolysis is used by the cytosolic enzyme glycerol-3-phosphate dehydrogenase [NAD(+)] to synthesize sn-glycerol 3-phosphate. Second, the mitochondrial outer membrane enzyme glycerol-3-phosphate acyltransferase esterifies an acyl-group to the sn-1 position of sn-glycerol 3-phosphate to form 1-acyl-sn-glycerol 3-phosphate (lysophosphatidic acid or LPA). Third, the enzyme 1-acyl-sn-glycerol-3-phosphate acyltransferase converts LPA into phosphatidic acid (PA or 1,2-diacyl-sn-glycerol 3-phosphate) by esterifying an acyl-group to the sn-2 position of the glycerol backbone. PA is then transferred to the inner mitochondrial membrane to continue cardiolipin synthesis. Fourth, magnesium-dependent phosphatidate cytidylyltransferase catalyzes the conversion of PA into CDP-diacylglycerol. Fifth, CDP-diacylglycerol--glycerol-3-phosphate 3-phosphatidyltransferase synthesizes phosphatidylglycerophosphate (PGP). Sixth, phosphatidylglycerophosphatase and protein-tyrosine phosphatase dephosphorylates PGP to form phosphatidylglycerol (PG). Last, cardiolipin synthase catalyzes the synthesis of cardiolipin by transferring a phosphatidyl group from a second CDP-diacylglycerol to PG. It requires a divalent metal cation cofactor.

Reactions among these elements:
1. Dihydroxyacetone phosphate + NADH => Glycerol 3-phosphate + NAD; catalyst: Glycerol-3-phosphate dehydrogenase [NAD(+)], cytoplasmic (GPD1)
2. CDP-DG(14:0/14:0) + Glycerol 3-phosphate => PGP(14:0/14:0) + Cytidine monophosphate; catalyst: CDP-diacylglycerol--glycerol-3-phosphate 3-phosphatidyltransferase, mitochondrial
3. Tetradecanoyl-CoA  + Glycerol 3-phosphate => Coenzyme A + LysoPA(14:0/0:0); catalyst: Glycerol-3-phosphate acyltransferase (GPAM), glycerol-3-phosphate acyltransferase
4. LysoPA(14:0/0:0) + Tetradecanoyl-CoA  => Coenzyme A + PA(14:0/14:0); catalyst: 1-Acyl-sn-glycerol-3-phosphate acyltransferase epsilon

Proteins:
Glycerol-3-phosphate dehydrogenase [NAD(+)], cytoplasmic (GPD1, P21695); 1-Acyl-sn-glycerol-3-phosphate acyltransferase epsilon (AGPAT5, Q9NUQ2); Phosphatidate cytidylyltransferase 2 (CDS2, O95674); CDP-diacylglycerol--glycerol-3-phosphate 3-phosphatidyltransferase, mitochondrial (PGS1, Q32NB8); Phosphatidylglycerophosphatase and protein-tyrosine phosphatase 1 (PTPMT1, Q8WUK0); Cardiolipin synthase (CRLS1, Q9UJA2); Glycerol-3-phosphate acyltransferase

Genes in the diagram:
GPAM

Metabolites:
CDP-DG(14:0/14:0); CDP-DG(18:2(9Z,12Z)/18:2(9Z,12Z)); CL(14:0/14:0/18:2(9Z,12Z)/18:2(9Z,12Z)); Coenzyme A; Cytidine monophosphate; Cytidine triphosphate; Dihydroxyacetone phosphate; Glycerol 3-phosphate; Hydrogen Ion; LysoPA(14:0/0:0); NAD; NADH; PA(14:0/14:0); PG(16:0/16:0); PGP(14:0/14:0); Phosphate; Pyrophosphate; Tetradecanoyl-CoA ; Water

References:
PMID 16678169, PMID 21173190, PMID 22409430, PMID 18238778, PMID 16460752, PMID 24549054, PMID 7772607, PMID 14702039, PMID 17974005